Cholesterol metabolism in Escherichia coli DEC15D
Subsystem of AGORA2 Escherichia coli DEC15D, a genome-scale metabolic model of Escherichia coli DEC15D, version 2.01. It holds 4 reactions and 4 genes.

1. Dimethylallyltranstransferase (DMATT), EC 2.5.1.1
   Dimethylallyl diphosphate + Isopentenyl diphosphate → Geranyl diphosphate + Diphosphate  (cytosol)
   Genes: BE35_RS07530 and (WP_000347237.1 or BE35_RS22665) and unknown genes

2. Geranyltranstransferase (GRTT), EC 2.5.1.10
   Geranyl diphosphate + Isopentenyl diphosphate → Farnesyl diphosphate + Diphosphate  (cytosol)
   Genes: (BE35_RS07530 and (BE35_RS22665 or WP_000347237.1) and unknown genes or (WP_000347237.1 or BE35_RS22665)

3. Farnesyltranstransferase (FRTT), EC 2.5.1.29
   Farnesyl diphosphate + Isopentenyl diphosphate → 2-trans,6-trans,10-trans-geranylgeranyl diphosphate(3-) + Diphosphate  (cytosol)
   Genes: BE35_RS07530

4. Farnesyltranstransferase (Trans, Trans, Cis-Geranylgeranyl Diphosphate-Generating) (FT), EC 2.5.1.-
   Farnesyl diphosphate + Isopentenyl diphosphate → Diphosphate + trans,trans,cis-Geranylgeranyl diphosphate  (cytosol)
   Genes: BE35_RS00165